# Taurine and hypotaurine metabolism - Nocardioides sp. Arc9.136
KEGG pathway nocr00430
Organism: Nocardioides sp. Arc9.136 (Prokaryotes > Bacteria > Actinomycetota > Nocardioides)
Derived from the reference map by orthology, which does not show that the pathway is active here.
Only part of this genome's gene assignments is listed here.
Class: Metabolism > Metabolism of other amino acids

## Reactions
- L-Glutamate => 2-Oxoglutarate. L-Glutamate + NAD+ + H2O <=> 2-Oxoglutarate + Ammonia + NADH + H+ (R00243, EC 1.4.1.2). Catalysed by glutamate dehydrogenase: OSR43_05525.
- Taurine => 5-L-Glutamyl-taurine. (5-L-Glutamyl)-peptide + Taurine <=> Peptide + 5-L-Glutamyl-taurine (R01687, EC 2.3.2.2). Catalysed by gamma-glutamyltranspeptidase / glutathione hydrolase: ggt (OSR43_03825).
- L-Alanine <=> Pyruvate. L-Alanine + NAD+ + H2O <=> Pyruvate + Ammonia + NADH + H+ (R00396, EC 1.4.1.1). Catalysed by alanine dehydrogenase: ald (OSR43_11715), ald (OSR43_21025).
